KBase model GCF_001483845.1: Porphyrin and chlorophyll metabolism
Organism: Campylobacter coli
22 reactions and 10 genes.
The model file names no subsystems; reactions are grouped by the subsystem or pathway that their identifiers have in BiGG, VMH, KEGG or MetaCyc, so a group may be only a fragment of its pathway.

reaction | equation | compartment | EC | gene rule | PMID
Uroporphyrinogen I carboxy-lyase | 4 H+ + UroporphyrinogenI <-> 4 CO2 + CoproporphyrinogenI | cytosol | 4.1.1.37 | ATE51_RS02730 | -
5-aminolevulinate hydro-lyase (adding 5-aminolevulinate and cyclizing; porphobilinogen-forming) | 2 5-Aminolevulinate -> 2 H2O + H+ + Porphobilinogen | cytosol | 4.2.1.24 | ATE51_RS04060 | -
porphobilinogen:(4-[2-carboxyethyl]-3-[carboxymethyl]pyrrol-2-yl)methyltransferase (hydrolysing) | H2O + 4 Porphobilinogen -> 4 NH3 + Hydroxymethylbilane | cytosol | 2.5.1.61, 4.3.1.8 | ATE51_RS07695 | -
Hydroxymethylbilane hydro-lyase(cyclizing) | Hydroxymethylbilane <-> H2O + UroporphyrinogenIII | cytosol | 4.2.1.75 | ATE51_RS03600 | -
Uroporphyrinogen-III carboxy-lyase | 4 H+ + UroporphyrinogenIII <-> 4 CO2 + CoproporphyrinogenIII | cytosol | 4.1.1.37 | ATE51_RS02730 | -
coproporphyrinogen-III:S-adenosyl-L-methionine oxidoreductase(decarboxylating) | 2 S-Adenosyl-L-methionine + CoproporphyrinogenIII <-> 2 CO2 + 2 L-Methionine + ProtoporphyrinogenIX + 2 5'-Deoxyadenosine | cytosol | 1.3.98.3, 1.3.99.22 | ATE51_RS04075 | -
Coproporphyrinogen:oxygen oxidoreductase(decarboxylating) | O2 + 2 H+ + CoproporphyrinogenIII <-> 2 H2O + 2 CO2 + ProtoporphyrinogenIX | cytosol | 1.3.3.3 | ATE51_RS02540 | -
Protoporphyrinogen-IX:oxygen oxidoreductase | 3 O2 + 2 ProtoporphyrinogenIX -> 6 H2O + 2 Protoporphyrin | cytosol | 1.3.3.4 | - | -
protoheme ferro-lyase (protoporphyrin-forming) | Protoporphyrin + Fe2+ <-> Heme + 2 H+ | cytosol | 4.99.1.1 | ATE51_RS07895 | -
S-Adenosyl-L-methionine:uroporphyrin-III C-methyltransferase | 2 S-Adenosyl-L-methionine + UroporphyrinogenIII -> 2 S-Adenosyl-homocysteine + H+ + Precorrin 2 | cytosol | 2.1.1.107 | - | -
S-Adenosyl-L-methionine:uroporphyrin-III C-methyltransferase | NAD + Precorrin 2 -> NADH + 2 H+ + Sirohydrochlorin | cytosol | 1.3.1.76 | - | -
S-Adenosyl-L-methionine:uroporphyrin-III C-methyltransferase | Sirohydrochlorin + Fe2+ -> 2 H+ + Siroheme | cytosol | 4.99.1.4 | - | -
(S)-4-Amino-5-oxopentanoate 4,5-aminomutase | 5-Aminolevulinate <-> L-Glutamate1-semialdehyde | cytosol | 5.4.3.8 | ATE51_RS04810 | -
L-glutamate-semialdehyde: NADP+ oxidoreductase(L-glutamyl-tRNA(Glu)-forming) | NADPH + H+ + L-Glutamyl-tRNA-Glu <-> NADP + L-Glutamate1-semialdehyde + tRNA-Glu | cytosol | 1.2.1.70 | ATE51_RS07710 | -
L-Glutamate:tRNA(Glu) ligase (AMP-forming) | ATP + L-Glutamate + tRNA-Glu -> PPi + AMP + H+ + L-Glutamyl-tRNA-Glu | cytosol | 6.1.1.17, 6.1.1.24 | ATE51_RS02455 | -
Nicotinate-nucleotide:dimethylbenzimidazole phospho-D-ribosyltransferase | Nicotinate ribonucleotide + Dimethylbenzimidazole -> H+ + Niacin + alpha-Ribazole 5'-phosphate | cytosol | 2.4.2.21 | - | -
alpha-ribazole 5-phosphate phosphatase | H2O + alpha-Ribazole 5'-phosphate -> Phosphate + alpha-Ribazole | cytosol | 3.1.3.73 | - | -
Adenosylcobalamin 5'-phosphate synthase | alpha-Ribazole + Adenosylcobinamide-GDP -> H+ + GMP + Calomide | cytosol | 2.7.8.26 | - | -
Fe(II):oxygen oxidoreductase | 2 H2O + 4 fe3 -> O2 + 4 H+ + 4 Fe2+ | cytosol | 1.16.3.1 | - | -
ATP:cobinamide Cobeta-adenosyltransferase | ATP + H+ + Cobinamide -> Triphosphate + Adenosyl cobinamide | cytosol | 2.5.1.17 | - | -
rxn04413 | GTP + Adenosyl cobinamide -> GDP + H+ + Adenosyl cobinamide phosphate | cytosol | 2.7.1.156 | - | -
Adenosyl cobinamide phosphate guanyltransferase | GTP + Adenosyl cobinamide phosphate -> PPi + H+ + Adenosylcobinamide-GDP | cytosol | 2.7.7.62 | - | -